AGORA2 Escherichia coli KTE83: Vitamin B12 metabolism
Organism: Escherichia coli KTE83
22 reactions and 18 genes.

1. adenosylcobinamide amidohydrolase (ADCOBASr), EC 3.5.1.90
   adenosyl-cobyric acid + 1-Aminopropan-2-ol ⇌ Adenosyl cobinamide + H2O  (cytosol)
   Genes: WP_001307158.1

2. Adenosyl cobinamide kinase (ADOCBIK), EC 2.7.1.156
   Adenosyl cobinamide + ATP → Adenosyl cobinamide phosphate + ADP + H+  (cytosol)
   Genes: A1W1_RS10420 or (A1W1_RS21790 or WP_000951845.1)

3. Adenosyl cobinamide phosphate guanyltransferase (ACBIPGT), EC 2.7.1.156
   Adenosyl cobinamide phosphate + GTP + H+ → Adenosine-GDP-cobinamide + Diphosphate  (cytosol)
   Genes: 1182689.3.2376_35.peg

4. Adenosylcobalamin 5-phosphate synthase (ADOCBLS), EC 3.1.3.73
   Adenosine-GDP-cobinamide + N1-(alpha-D-ribosyl)-5,6-dimethylbenzimidazole → Adenosylcobalamin + GMP + H+  (cytosol)
   Genes: 1182689.3.2375_37.peg

5. cob(I)alamin adenosyltransferase (CBLAT), EC 2.5.1.17
   ATP + Cob(I)alamin + H+ ⇌ Adenosylcobalamin + triphosphate(5-)  (cytosol)

6. Cobinamide adenyltransferase (CBIAT), EC 2.5.1.17
   ATP + Cobinamide + H+ ⇌ Adenosyl cobinamide + triphosphate(5-)  (cytosol)
   Genes: A1W1_RS14700 or A1W1_RS18030

7. Adenosyl cobinamide kinase (GTP) (ADOCBIK2), EC 2.7.1.156
   Adenosyl cobinamide + GTP → Adenosyl cobinamide phosphate + GDP + H+  (cytosol)
   Genes: A1W1_RS10420 or (A1W1_RS21790 or WP_000951845.1)

8. adenosylcobinamide-phosphate synthase (ADCPS1), EC 6.3.1.10
   adenosyl-cobyric acid + 1-Aminopropan-2-ol + ATP → Adenosyl cobinamide + ADP + H+ + phosphate  (cytosol)
   Genes: 1182689.3.1196.peg

9. adenosylcobinamide-phosphate synthase (ADCPS2), EC 6.3.1.10
   adenosyl-cobyric acid + D-1-Aminopropan-2-ol O-phosphate + ATP → Adenosyl cobinamide phosphate + ADP + H+ + phosphate  (cytosol)
   Genes: 1182689.3.1196.peg

10. NADH cobIIalamin oxidoreductase (CBL2D), EC 1.16.1.4
   2 Cob(I)alamin + H+ + NAD+ ⇌ 2 Cob(II)alamin + NADH  (cytosol)
   Genes: A1W1_RS10325

11. precorrin-4 C11-methyltransferase (CPC4MT), EC 2.1.1.133
   S-Adenosyl-L-methionine + cobalt-precorrin 4 → S-Adenosyl-L-homocysteine + cobalt-precorrin 5 + H+  (cytosol)

12. S adenosyl L methionine precorrin 1 C methyltransferase (P1CM)
   S-Adenosyl-L-methionine + Precorrin 1 ⇌ S-Adenosyl-L-homocysteine + dihydrosirohydrochlorin  (cytosol)
   Genes: A1W1_RS03250

13. S adenosyl L methionine uroporphyrinogen III C methyltransferase (UPP3MT3)
   S-Adenosyl-L-methionine + Uroporphyrinogen III ⇌ S-Adenosyl-L-homocysteine + H+ + Precorrin 1  (cytosol)
   Genes: A1W1_RS03250

14. sirohydrochlorin dehydrogenase (NAD) (SHCHD2), EC 1.3.1.76, 2.1.1.107
   dihydrosirohydrochlorin + NAD+ → H+ + NADH + sirohydrochlorin  (cytosol)
   Genes: 1182689.3.3900_1_2.peg or 1182689.3.3900_1_2.peg

15. sirohydrochlorin ferrochelatase (SHCHF), EC 2.1.1.107, 1.3.1.76, 4.99.1.4
   Fe2+ + sirohydrochlorin → 3 H+ + Siroheme  (cytosol)
   Genes: A1W1_RS03250

16. precorrin-5 C1-methyltransferase (CPC5MT), EC 2.1.1.-
   S-Adenosyl-L-methionine + cobalt-precorrin 5 + H2O → Acetaldehyde + S-Adenosyl-L-homocysteine + cobalt-precorrin 6 + H+  (cytosol)

17. Oxygen Independent coproporphyrinogen-III oxidase (CPPPGO2), EC 1.3.99.22
   2 S-Adenosyl-L-methionine + Coproporphyrinogen III → 2 CO2 + 2 5-Deoxyadenosine + 2 L-methionine + Protoporphyrinogen IX  (cytosol)
   Genes: A1W1_RS00525

18. protoporphyrinogen oxidase (anaerobic) (PPPGO3), EC 1.3.3.4
   3 Fumarate + Protoporphyrinogen IX → Protoporphyrin + 3 Succinate  (cytosol)
   Genes: A1W1_RS00605

19. cob(II)yrinic acid a,c-diamide reductase (CYRDAR), EC 1.16.8.1
   2 Cob(II)yrinate a,c diamide + NADH → 2 Cob(I)yrinate a,c diamide + H+ + NAD+  (cytosol)

20. cob(I)yrinic acid a,c-diamide adenosyltransferase (CYRDAAT), EC 2.5.1.17
   ATP + Cob(I)yrinate a,c diamide + H+ → Adenosyl cobyrinate diamide + triphosphate(5-)  (cytosol)
   Genes: 1182689.3.1471_29.peg or 1182689.3.2392_30.peg or 1182689.3.757_31.peg

21. L threonine kinase (LTHRK), EC 2.7.1.177
   ATP + L-threonine → ADP + H+ + L-Threonine O-3-phosphate  (cytosol)

22. alpha-ribazole 5-phosphate phosphatase (RZ5PP), EC 3.1.3.-
   N1-(5-Phospho-alpha-D-ribosyl)-5,6-dimethylbenzimidazole + H2O → phosphate + N1-(alpha-D-ribosyl)-5,6-dimethylbenzimidazole  (cytosol)
   Genes: A1W1_RS18435

Genes: 1182689.3.2376_35.peg, WP_001307158.1, 1182689.3.1196.peg, A1W1_RS10420, A1W1_RS21790, WP_000951845.1, 1182689.3.2375_37.peg, A1W1_RS14700, A1W1_RS18030, A1W1_RS10325, A1W1_RS00525, 1182689.3.1471_29.peg, 1182689.3.2392_30.peg, 1182689.3.757_31.peg, A1W1_RS03250, A1W1_RS00605, A1W1_RS18435, 1182689.3.3900_1_2.peg